A KEGG organism pathway
Organism: Klebsiella pneumoniae subsp. pneumoniae KPNIH24 (Prokaryotes > Bacteria > Enterobacteria > Klebsiella)
Derived from the reference map by orthology, which does not show that the pathway is active here.

[Genes]
  KPNIH24_07280: RNA pyrophosphohydrolase [K08311; EC 3.6.1.-]
  rne (KPNIH24_18725): ribonuclease E [K08300; EC 3.1.26.12]
  KPNIH24_00690: ATP-dependent RNA helicase RhlB [K03732; EC 5.6.2.7]
  eno (KPNIH24_07800): enolase [K01689; EC 4.2.1.11]
  KPNIH24_05355: polynucleotide phosphorylase/polyadenylase [K00962; EC 2.7.7.8]
  KPNIH24_20480: ATP-dependent RNA helicase RhlE [K11927; EC 5.6.2.7]
  KPNIH24_02210: exoribonuclease R [K12573; EC 3.1.13.1]
  KPNIH24_05365: DEAD/DEAH box helicase [K05592; EC 5.6.2.7]
  KPNIH24_00875: ATP-dependent DNA helicase RecQ [K03654; EC 5.6.2.4]
  rho (KPNIH24_00700): transcription termination factor Rho [K03628]
  KPNIH24_00235: permease [K00850; EC 2.7.1.11]
  KPNIH24_00390: 6-phosphofructokinase [K00850; EC 2.7.1.11]
  dnaK (KPNIH24_03700): molecular chaperone DnaK [K04043]
  groEL (KPNIH24_01970): molecular chaperone GroEL [K04077; EC 5.6.1.7]
  hfq (KPNIH24_02170): RNA-binding protein Hfq [K03666]
  KPNIH24_09185: polyphosphate kinase [K00937; EC 2.7.4.1]
  KPNIH24_14245: polyphosphate kinase [K22468; EC 2.7.4.34]
  pcnB (KPNIH24_04370): poly(A) polymerase I [K00970; EC 2.7.7.19]

Name of this pathway: RNA degradation - Klebsiella pneumoniae subsp. pneumoniae KPNIH24
KEGG pathway kph03018
Class: Genetic Information Processing > Folding, sorting and degradation
